Ubiquinone and other terpenoid-quinone biosynthesis in Bacteroides ovatus ATCC 8483
Subsystem of Bacteroides ovatus ATCC 8483 (cgj-tang/MAMBO_MCMC_run), a genome-scale metabolic model of Bacteroides ovatus ATCC 8483. It holds 4 reactions and 3 genes.
The model file names no subsystems; reactions are grouped by the subsystem or pathway that their identifiers have in BiGG, VMH, KEGG or MetaCyc, so a group may be only a fragment of its pathway.

reaction | equation | compartment | EC | gene rule | PMID
AMMQT8r: S-adenosylmethione:2-demthylmenaquinone methyltransferase (menaquinone 8) | 2-Demethylmenaquinone 8 + S-Adenosyl-L-methionine <-> S-Adenosyl-L-homocysteine + proton + Menaquinone 8 | cytosol | - | 0000000.0.peg.4304 | -
PHYQS: 2-heptaprenyl-1,4-naphthoquinone methyltransferase (EC 2.1.1.163) | S-Adenosyl-L-methionine + Demethylphylloquinone <-> S-Adenosyl-L-homocysteine + proton + phylloquinone | cytosol | 2.1.1.- | 0000000.0.peg.4304 or 0000000.0.peg.4304 | -
DHNAOPT: 1,4-dihydroxy-2-naphthoate octaprenyltransferase (EC 2.5.1.74) | 1,4-Dihydroxy-2-naphthoate + Phytyl diphosphate <-> carbon dioxide + Demethylphylloquinone + proton + Diphosphate | cytosol | 2.5.1.74 | 0000000.0.peg.1053 | -
SEPHCHS: 2-succinyl-5-enolpyruvyl-6-hydroxy-3-cyclohexene-1-carboxylic-acid synthase | 2-Oxoglutarate + proton + Isochorismate -> 2-Succinyl-5-enolpyruvyl-6-hydroxy-3-cyclohexene-1-carboxylate + carbon dioxide | cytosol | 2.2.1.9 | 0000000.0.peg.4728 | -